Rhodosporidium toruloides-GEM_v1.3.0 (ranaabarghout/kinGEMs): Fructose and mannose metabolism
Organism: Rhodotorula toruloides NP11
20 reactions and 15 genes.
The model file names no subsystems; reactions are grouped by the subsystem or pathway that their identifiers have in BiGG, VMH, KEGG or MetaCyc, so a group may be only a fragment of its pathway.

reaction | equation | compartment | EC | gene rule | PMID
D-fructose 1-phosphate D-glyceraldehyde-3-phosphate-lyase | D-fructose 1-phosphate -> D-glyceraldehyde + dihydroxyacetone phosphate | cytoplasm | 4.1.2.13 | RHTO_03043 | -
triose-phosphate isomerase | dihydroxyacetone phosphate -> glyceraldehyde 3-phosphate | cytoplasm | 5.3.1.1 | RHTO_01329 | -
D-sorbitol dehydrogenase (D-fructose producing) | D-glucitol + NAD -> D-fructose + H+ + NADH | cytoplasm | 1.1.1.14 | RHTO_01629 or RHTO_01970 | -
hexokinase (D-fructose:ATP) | ATP + D-fructose -> ADP + D-fructose 6-phosphate + H+ | cytoplasm | 2.7.1.1 | RHTO_06072 or RHTO_06870 | -
6-phosphofructo-2-kinase | ATP + D-fructose 6-phosphate -> ADP + beta-D-fructose 2,6-bisphosphate + H+ | cytoplasm | 2.7.1.105 | RHTO_02818 | -
fructose-2,6-bisphosphate 2-phosphatase | beta-D-fructose 2,6-bisphosphate + H2O -> D-fructose 6-phosphate + phosphate | cytoplasm | 3.1.3.46 | RHTO_00056 or RHTO_02818 | -
phosphofructokinase | ATP + D-fructose 6-phosphate -> ADP + D-fructose 1,6-bisphosphate + H+ | cytoplasm | 2.7.1.11 | RHTO_00494 | -
fructose-bisphosphatase | D-fructose 1,6-bisphosphate + H2O -> D-fructose 6-phosphate + phosphate | cytoplasm | 3.1.3.11 | RHTO_03046 | -
fructose-bisphosphate aldolase | D-fructose 1,6-bisphosphate -> dihydroxyacetone phosphate + glyceraldehyde 3-phosphate | cytoplasm | 4.1.2.13 | RHTO_03043 | -
dihydroxyacetone kinase | ATP + glycerone -> ADP + dihydroxyacetone phosphate + H+ | cytoplasm | 2.7.1.28, 2.7.1.29 | RHTO_04669 | -
hexokinase (D-glucose:ATP) | ATP + D-glucose -> ADP + D-glucose 6-phosphate + H+ | cytoplasm | 2.7.1.1, 2.7.1.2 | RHTO_06072 or RHTO_06870 | -
hexokinase (D-mannose:ATP) | ATP + D-mannose -> ADP + D-mannose 6-phosphate + H+ | cytoplasm | 2.7.1.1 | RHTO_06072 or RHTO_06870 | -
mannose-6-phosphate isomerase | D-mannose 6-phosphate -> D-fructose 6-phosphate | cytoplasm | 5.3.1.8 | RHTO_04622 | -
L-sorbitol dehydrogenase (L-sorbose-producing) | L-glucitol + NAD -> H+ + L-sorbose + NADH | cytoplasm | 1.1.1.14 | RHTO_01970 | -
mannose-1-phosphate guanylyltransferase | D-mannose 1-phosphate + GTP + H+ -> diphosphate + GDP-alpha-D-mannose | cytoplasm | 2.7.7.13 | RHTO_02463 | -
phosphofructokinase (s7p) | ATP + sedoheptulose 7-phosphate -> ADP + H+ + sedoheptulose 1,7-bisphosphate | cytoplasm | 2.7.1.11 | RHTO_00494 | -
sedoheptulose 1,7-bisphosphate D-glyceraldehyde-3-phosphate-lyase | sedoheptulose 1,7-bisphosphate -> D-erythrose 4-phosphate + dihydroxyacetone phosphate | cytoplasm | 4.1.2.13 | RHTO_03043 | -
phosphomannomutase | D-mannose 1-phosphate -> D-mannose 6-phosphate | cytoplasm | 5.4.2.8 | RHTO_04193 | -
ATP:D-fructose-6-phosphate 2-phosphotransferase | ATP + beta-D-Fructose 6-phosphate -> ADP + beta-D-fructose 2,6-bisphosphate + H+ | cytoplasm | 2.7.1.105, 3.1.3.46 | RHTO_00056 | -
mannitol dehydrogenase | D-mannitol + NADP(+) -> D-fructose + H+ + NADPH | cytoplasm | 1.1.1.138 | RHTO_00373 | -